Phenylalanine metabolism in an organism or community that the file does not name
Subsystem of Methylocella (SergioBordel/ModelsMethanotrophs), a genome-scale metabolic model of an organism or community that the file does not name. It holds 6 reactions and 5 genes.
The model file names no subsystems; reactions are grouped by the subsystem or pathway that their identifiers have in BiGG, VMH, KEGG or MetaCyc, so a group may be only a fragment of its pathway.

1. L phenylalanine carboxy lyase phenylethylamine forming, EC 4.1.1.28, 4.1.1.53
   L-Phenylalanine + H+ -> CO2 + Phenethylamine  (cytosol_0)
   Genes: 6666666_._455589_._peg_._2117 or 6666666_._455589_._peg_._1996

2. (S)-3-hydroxyacyl-CoA:NAD+ oxidoreductase, EC 1.1.1.157, 1.1.1.35
   NAD + 4 H+ + (3S)-3-Hydroxyadipyl-CoA <-> NADH + 3-Oxoadipyl-CoA  (cytosol_0)

3. L-Phenylalanine:2-oxoglutarate aminotransferase, EC 2.6.1.1, 2.6.1.5, 2.6.1.57
   2-Oxoglutarate + L-Phenylalanine <-> L-Glutamate + Phenylpyruvate  (cytosol_0)

4. Phenylpyruvate:oxygen oxidoreductase (hydroxylating,decarboxylating), EC 1.13.11.27
   O2 + Phenylpyruvate -> CO2 + 2-Hydroxyphenylacetate  (cytosol_0)

5. 4 hydroxy 2 oxopentanoate pyruvate lyase acetaldehyde forming, EC 4.1.3.39
   Pyruvate + Acetaldehyde <-> 4-Hydroxy-2-oxovalerate  (cytosol_0)
   Genes: 6666666_._455589_._peg_._1720

6. 2-oxopent-4-enoate hydratase, EC 4.2.1.80
   H2O + Oxopent-4-enoate -> 4-Hydroxy-2-oxovalerate  (cytosol_0)
   Genes: 6666666_._455589_._peg_._1718 or 6666666_._455589_._peg_._3920

Genes: 6666666_._455589_._peg_._2117, 6666666_._455589_._peg_._1996, 6666666_._455589_._peg_._1720, 6666666_._455589_._peg_._1718, 6666666_._455589_._peg_._3920